Glyoxylate and dicarboxylate metabolism in an organism or community that the file does not name
Subsystem of iCbu641_GSM_model_Clostridium_sp_IBUN_13A (danielpgp1012/Systems-Biology), a genome-scale metabolic model of an organism or community that the file does not name. It holds 8 reactions and 5 genes.
The model file names no subsystems; reactions are grouped by the subsystem or pathway that their identifiers have in BiGG, VMH, KEGG or MetaCyc, so a group may be only a fragment of its pathway.

reaction | equation | compartment | EC | gene rule | PMID
R00519: Formate:NAD+ oxidoreductase | NAD+ + Formate → CO2 + NADH | cytoplasm | - | - | -
R01333: glycolaldehyde:NAD+ oxidoreductase | H2O + NAD+ + Glycolaldehyde ⇌ 2 H+ + NADH + Glycolate | cytoplasm | - | - | -
R00475: (S)-2-Hydroxy-acid:oxygen 2-oxidoreductase | Oxygen + Glycolate → Glyoxylate + Hydrogen peroxide | cytoplasm | - | CBU1464 | -
R00013: Glyoxylate carboxy-lyase (dimerizing) | H+ + 2 Glyoxylate → CO2 + 2-Hydroxy-3-oxopropanoate | cytoplasm | - | - | -
R01745: (R)-Glycerate:NAD+ oxidoreductase | H+ + 2-Hydroxy-3-oxopropanoate + NADH → NAD+ + D-Glycerate | cytoplasm | - | CBU4695 | -
R01747: (R)-Glycerate:NADP+ oxidoreductase | H+ + NADPH + 2-Hydroxy-3-oxopropanoate → NADP+ + D-Glycerate | cytoplasm | - | CBU4695 | -
R00717: Glycolate:NAD+ oxidoreductase | NAD+ + Glycolate ⇌ H+ + Glyoxylate + NADH | cytoplasm | - | CBU1655 or CBU4801 | -
R03027: (3R)-3-Hydroxybutanoyl-CoA hydro-lyase | (R)-3-Hydroxybutanoyl-CoA ⇌ H2O + Crotonoyl-CoA | cytoplasm | - | CBU4225 | -